SR_RA_Cellulose (itsamit/BovineGut): Limonene and pinene degradation
Organism: an organism or community that the file does not name
5 reactions and 3 genes.
The model file names no subsystems; reactions are grouped by the subsystem or pathway that their identifiers have in BiGG, VMH, KEGG or MetaCyc, so a group may be only a fragment of its pathway.

1. trans-2-Methyl-5-isopropylhexa-2,5-dienal dehydrogenase, EC 1.2.1.-
   NAD + trans-2-Methyl-5-isopropylhexa-2,5-dienal + H2O ⇌ NADH + trans-2-Methyl-5-isopropylhexa-2,5-dienoic acid + 2 H+  (c0sr)
   Genes: fig|6666666.1104745.peg.569

2. cis-2-Methyl-5-isopropylhexa-2,5-dienal dehydrogenase, EC 1.2.1.-
   cis-2-Methyl-5-isopropylhexa-2,5-dienal + H2O + NAD ⇌ cis-2-Methyl-5-isopropylhexa-2,5-dienoic acid + NADH + 2 H+  (c0sr)
   Genes: fig|6666666.1104745.peg.569

3. rxn04238, EC 3.7.1.-
   4-Isopropenyl-2-oxy-cyclohexanecarboxyl-CoA + H2O ⇌ 3-Isopropenylpimelyl-CoA + H+  (c0sr)
   Genes: fig|6666666.1104745.peg.1707

4. trans-2-Methyl-5-isopropylhexa-2,5-dienal dehydrogenase, EC 1.2.1.-
   trans-2-Methyl-5-isopropylhexa-2,5-dienal + H2O + NAD ⇌ trans-2-Methyl-5-isopropylhexa-2,5-dienoic acid + NADH + 2 H+  (c0ra)
   Genes: fig|6666666.1104744.peg.2404

5. cis-2-Methyl-5-isopropylhexa-2,5-dienal dehydrogenase, EC 1.2.1.-
   cis-2-Methyl-5-isopropylhexa-2,5-dienal + H2O + NAD ⇌ cis-2-Methyl-5-isopropylhexa-2,5-dienoic acid + NADH + 2 H+  (c0ra)
   Genes: fig|6666666.1104744.peg.2404